One subsystem of Desulfovibrio_3 (cgj-tang/MAMBO_MCMC_run), a genome-scale metabolic model of Nitratidesulfovibrio vulgaris RCH1: 13 reactions and 10 genes.
The model file names no subsystems; reactions are grouped by the subsystem or pathway that their identifiers have in BiGG, VMH, KEGG or MetaCyc, so a group may be only a fragment of its pathway.

1. ATP 2 amino 4 hydroxy 6 hydroxymethyl 7 8 dihydropteridine 6 pyrophosphotransferase, EC 2.7.6.3
   ATP + 6-hydroxymethyl dihydropterin ⇌ AMP + H+ + 2-Amino-4-hydroxy-6-hydroxymethyl-7-8-dihydropteridinediphosphate  (cytosol_0)
   Genes: fig|573059.4.peg.1738

2. 2 amino 4 hydroxy 6 hydroxymethyl 7 8 dihydropteridine diphosphate 4 aminobenzoate 2 amino 4 hydroxydihydropteridine 6 methenyltransferase, EC 2.5.1.15
   ABEE + 2-Amino-4-hydroxy-6-hydroxymethyl-7-8-dihydropteridinediphosphate → PPi + H+ + Dihydropteroate  (cytosol_0)
   Genes: fig|573059.4.peg.1264

3. 2 amino 4 hydroxy 6 hydroxymethyl 7 8 dihydropteridine 4 aminobenzoate 2 amino 4 hydroxydihydropteridine 6 methenyltransferase, EC 2.5.1.15
   ABEE + 6-hydroxymethyl dihydropterin ⇌ H2O + Dihydropteroate  (cytosol_0)
   Genes: fig|573059.4.peg.1264

4. 7,8-dihydropteroate:L-glutamate ligase (ADP-forming), EC 6.3.2.12, 6.3.2.17
   ATP + L-Glutamate + Dihydropteroate → ADP + Phosphate + H+ + Dihydrofolate  (cytosol_0)
   Genes: (fig|573059.4.peg.2811) and (fig|573059.4.peg.2811)

5. 5 6 7 8 tetrahydrobiopterin NAD oxidoreductase, EC 1.5.1.34, 1.6.99.7
   NADH + H+ + Dihydrobiopterin ⇌ NAD + Tetrahydrobiopterin  (cytosol_0)
   Genes: fig|573059.4.peg.3071

6. 5 6 7 8 tetrahydrobiopterin NADP oxidoreductase, EC 1.5.1.34
   NADPH + H+ + Dihydrobiopterin ⇌ NADP + Tetrahydrobiopterin  (cytosol_0)
   Genes: fig|573059.4.peg.3071

7. chorismate:L-glutamine aminotransferase, EC 2.6.1.85
   L-Glutamine + Chorismate ⇌ L-Glutamate + ADC  (cytosol_0)
   Genes: (fig|573059.4.peg.360) or (fig|573059.4.peg.471) or (fig|573059.4.peg.359)

8. Tetrahydrofolate:L-glutamate gamma-ligase (ADP-forming), EC 6.3.2.17
   ATP + L-Glutamate + Tetrahydrofolate → ADP + Phosphate + H+ + THF-L-glutamate  (cytosol_0)
   Genes: (fig|573059.4.peg.2811) and (fig|573059.4.peg.2811)

9. 4-amino-4-deoxychorismate pyruvate-lyase, EC 4.1.3.38
   ADC → Pyruvate + H+ + ABEE  (cytosol_0)
   Genes: fig|573059.4.peg.358

10. GTP 8 9 hydrolase, EC 3.5.4.16
   H2O + GTP → Formamidopyrimidine nucleoside triphosphate  (cytosol_0)
   Genes: (fig|573059.4.peg.2822) or (fig|573059.4.peg.441)

11. formamidopyrimidine nucleoside triphosphate amidohydrolase, EC 3.5.4.16
   H2O + Formamidopyrimidine nucleoside triphosphate ⇌ Formate + H+ + 2,5-Diaminopyrimidine nucleoside triphosphate  (cytosol_0)
   Genes: (fig|573059.4.peg.2822) or (fig|573059.4.peg.441)

12. 2 5 Diaminopyrimidine nucleoside triphosphate mutase, EC 3.5.4.16
   2,5-Diaminopyrimidine nucleoside triphosphate ⇌ 2,5-Diamino-6-(5'-triphosphoryl-3',4'-trihydroxy-2'-oxopentyl)- amino-4-oxopyrimidine  (cytosol_0)
   Genes: (fig|573059.4.peg.2822) or (fig|573059.4.peg.441)

13. 2 Amino 4 hydroxy 6 erythro 1 2 3 trihydroxypropyl dihydropteridine triphosphate hydrolase, EC 3.5.4.16
   2,5-Diamino-6-(5'-triphosphoryl-3',4'-trihydroxy-2'-oxopentyl)- amino-4-oxopyrimidine → H2O + 7,8-Dihydroneopterin 3'-triphosphate  (cytosol_0)
   Genes: (fig|573059.4.peg.2822) or (fig|573059.4.peg.441)

Genes: fig|573059.4.peg.1264, fig|573059.4.peg.2822, fig|573059.4.peg.441, fig|573059.4.peg.1738, fig|573059.4.peg.3071, fig|573059.4.peg.358, fig|573059.4.peg.360, fig|573059.4.peg.471, fig|573059.4.peg.359, fig|573059.4.peg.2811

Subsystem: Folate biosynthesis